Biosynthesis of nucleotide sugars - Mycobacterium gallinarum
KEGG pathway mgau01250
Organism: Mycobacterium gallinarum (Prokaryotes > Bacteria > Actinomycetota > Mycobacterium)
Derived from the reference map by orthology, which does not show that the pathway is active here.
Class: Pathway map

UDP-MurNAc biosynthesis, Fru-6P => UDP-MurNAc (module M00995, complete in this genome)
(1) D-Fructose 6-phosphate => D-Glucosamine 6-phosphate. L-Glutamine + D-Fructose 6-phosphate <=> L-Glutamate + D-Glucosamine 6-phosphate (R00768, EC 2.6.1.16). Catalysed by glutamine---fructose-6-phosphate transaminase (isomerizing): glmS (MGALJ_56010).
(2) D-Glucosamine 6-phosphate => alpha-D-Glucosamine 1-phosphate. alpha-D-Glucosamine 1-phosphate <=> D-Glucosamine 6-phosphate (R02060, EC 5.4.2.10). Catalysed by phosphoglucosamine mutase: glmM (MGALJ_55910).
(3) alpha-D-Glucosamine 1-phosphate => N-Acetyl-alpha-D-glucosamine 1-phosphate. Acetyl-CoA + alpha-D-Glucosamine 1-phosphate <=> CoA + N-Acetyl-alpha-D-glucosamine 1-phosphate (R05332, EC 2.3.1.157). Catalysed by bifunctional UDP-N-acetylglucosamine pyrophosphorylase / glucosamine-1-phosphate N-acetyltransferase: glmU (MGALJ_33100).
(4) N-Acetyl-alpha-D-glucosamine 1-phosphate => UDP-N-acetyl-alpha-D-glucosamine. UTP + N-Acetyl-alpha-D-glucosamine 1-phosphate <=> Diphosphate + UDP-N-acetyl-alpha-D-glucosamine (R00416, EC 2.7.7.23). Catalysed by bifunctional UDP-N-acetylglucosamine pyrophosphorylase / glucosamine-1-phosphate N-acetyltransferase: glmU.
(5) UDP-N-acetyl-alpha-D-glucosamine => UDP-N-acetyl-3-(1-carboxyvinyl)-D-glucosamine. Phosphoenolpyruvate + UDP-N-acetyl-alpha-D-glucosamine <=> UDP-N-acetyl-3-(1-carboxyvinyl)-D-glucosamine + Orthophosphate (R00660, EC 2.5.1.7). Catalysed by UDP-N-acetylglucosamine 1-carboxyvinyltransferase: murA (MGALJ_27090).
(6) UDP-N-acetyl-3-(1-carboxyvinyl)-D-glucosamine => UDP-N-acetylmuramate. UDP-N-acetylmuramate + NAD+ <=> UDP-N-acetyl-3-(1-carboxyvinyl)-D-glucosamine + NADH + H+ (R03191, EC 1.3.1.98). Catalysed by UDP-N-acetylmuramate dehydrogenase: murB (MGALJ_50690). Alternatively: UDP-N-acetylmuramate + NADP+ <=> UDP-N-acetyl-3-(1-carboxyvinyl)-D-glucosamine + NADPH + H+ (R03192, EC 1.3.1.98). Catalysed by UDP-N-acetylmuramate dehydrogenase: murB.

UDP-Glc biosynthesis, Glc => UDP-Glc (module M00549, complete in this genome)
(1) alpha-D-Glucose => alpha-D-Glucose 6-phosphate. ATP + alpha-D-Glucose <=> ADP + alpha-D-Glucose 6-phosphate (R01786, EC 2.7.1.2). Catalysed by glucokinase: MGALJ_54280. Alternatively: Polyphosphate + alpha-D-Glucose <=> Polyphosphate + alpha-D-Glucose 6-phosphate (R02189, EC 2.7.1.63). Catalysed by polyphosphate glucokinase: MGALJ_09180.
(2) alpha-D-Glucose 6-phosphate => D-Glucose 1-phosphate. D-Glucose 1-phosphate <=> alpha-D-Glucose 6-phosphate (R00959, EC 5.4.2.2). Catalysed by phosphoglucomutase: pgm (MGALJ_03700).
(3) D-Glucose 1-phosphate => UDP-glucose. UTP + D-Glucose 1-phosphate <=> Diphosphate + UDP-glucose (R00289, EC 2.7.7.9). Catalysed by UTP--glucose-1-phosphate uridylyltransferase: MGALJ_33730.

dTDP-L-Rha biosynthesis, Glc-1P => dTDP-L-Rha (module M00793, complete in this genome)
(1) D-Glucose 1-phosphate => dTDP-glucose. dTTP + D-Glucose 1-phosphate <=> Diphosphate + dTDP-glucose (R02328, EC 2.7.7.24). Catalysed by glucose-1-phosphate thymidylyltransferase: rmlA (MGALJ_48660).
(2) dTDP-glucose => dTDP-4-oxo-6-deoxy-D-glucose. dTDP-glucose <=> dTDP-4-oxo-6-deoxy-D-glucose + H2O (R06513, EC 4.2.1.46). Catalysed by dTDP-glucose 4,6-dehydratase: rmlB (MGALJ_55540).
(3) dTDP-4-oxo-6-deoxy-D-glucose <=> dTDP-4-dehydro-beta-L-rhamnose (R06514, EC 5.1.3.13). Catalysed by dTDP-4-dehydrorhamnose 3,5-epimerase: rmlC (MGALJ_55530).
(4) dTDP-4-dehydro-beta-L-rhamnose => dTDP-L-rhamnose. dTDP-L-rhamnose + NADP+ <=> dTDP-4-dehydro-beta-L-rhamnose + NADPH + H+ (R02777, EC 1.1.1.133). Catalysed by dTDP-4-dehydrorhamnose reductase: rmlD (MGALJ_57710).

GDP-Man biosynthesis, Fru-6P => GDP-Man (module M01000, complete in this genome)
(1) D-Fructose 6-phosphate <=> D-Mannose 6-phosphate. D-Mannose 6-phosphate <=> D-Fructose 6-phosphate (R00772, EC 5.3.1.8). Catalysed by mannose-6-phosphate isomerase: manA (MGALJ_57820).
(2) D-Mannose 6-phosphate <=> D-Mannose 1-phosphate (R01818, EC 5.4.2.8). Catalysed by phosphomannomutase: MGALJ_57130, manB (MGALJ_57800).
(3) D-Mannose 1-phosphate => GDP-mannose. GTP + D-Mannose 1-phosphate <=> Diphosphate + GDP-mannose (R00885, EC 2.7.7.13). Catalysed by mannose-1-phosphate guanylyltransferase: MGALJ_57730.

UDP-GlcA/GalA biosynthesis, UDP-Glc => UDP-GlcA => UDP-GalA (module M00999, complete in this genome)
(1) UDP-glucose => UDP-glucuronate. UDP-glucose + H2O + 2 NAD+ <=> UDP-glucuronate + 2 NADH + 2 H+ (R00286, EC 1.1.1.22). Catalysed by UDPglucose 6-dehydrogenase: MGALJ_48610.
(2) UDP-glucuronate <=> UDP-D-galacturonate (R01385, EC 5.1.3.6). Catalysed by UDP-glucuronate 4-epimerase: MGALJ_25730.

UDP-Galf biosynthesis, UDP-Glc => UDP-Galf (module M01004, complete in this genome)
(1) UDP-glucose <=> UDP-alpha-D-galactose (R00291, EC 5.1.3.2). Catalysed by UDP-glucose 4-epimerase: MGALJ_36080, MGALJ_38110, MGALJ_39360, MGALJ_50860.
(2) UDP-alpha-D-galactose <=> UDP-alpha-D-galactofuranose (R00505, EC 5.4.99.9). Catalysed by UDP-galactopyranose mutase: glf (MGALJ_45250).

Further reactions
* D-Glucose 1-phosphate => ADP-glucose. ATP + D-Glucose 1-phosphate <=> Diphosphate + ADP-glucose (R00948, EC 2.7.7.27). Catalysed by glucose-1-phosphate adenylyltransferase: glgC (MGALJ_28580).
* dTDP-6-deoxy-beta-L-talose <=> dTDP-L-rhamnose (R10279, EC 5.1.3.25). Catalysed by dTDP-L-rhamnose 4-epimerase: galE3 (MGALJ_51270), MGALJ_58870.
* alpha-D-Glucose 6-phosphate <=> D-Fructose 6-phosphate (R13199, EC 5.3.1.9). Catalysed by glucose-6-phosphate isomerase: pgi (MGALJ_34140).
* UDP-L-arabinose <=> UDP-L-arabinofuranose (R09009, EC 5.4.99.9). Catalysed by UDP-galactopyranose mutase: glf.
* D-Fructose => D-Fructose 6-phosphate. ATP + D-Fructose <=> ADP + D-Fructose 6-phosphate (R00760, EC 2.7.1.4). Catalysed by fructokinase: MGALJ_34410.

Modules complete in this genome
* UDP-Glc biosynthesis, Glc => UDP-Glc (M00549)
* dTDP-L-Rha biosynthesis, Glc-1P => dTDP-L-Rha (M00793)
* UDP-GlcNAc biosynthesis, prokaryotes, Fru-6P => UDP-GlcNAc (M00909)
* UDP-MurNAc biosynthesis, Fru-6P => UDP-MurNAc (M00995)
* UDP-GlcA/GalA biosynthesis, UDP-Glc => UDP-GlcA => UDP-GalA (M00999)
* UDP-Galf biosynthesis, UDP-Glc => UDP-Galf (M01004)
* GDP-Man biosynthesis, Fru-6P => GDP-Man (M01000)
